One subsystem of AGORA2 Escherichia coli MS 69 1, a genome-scale metabolic model of Escherichia coli MS 69 1, version 2.01: 23 reactions and 45 genes.

1. Aminoacetone:Oxygen Oxidoreductase (Deaminating) (Flavin-Containing), EC 1.4.3.21, 1.4.3.4, 1.4.3.6
   ammonioacetone + H2O + O2 → Hydrogen peroxide + methylglyoxal + Ammonium  (cytosol)
   Genes: HMPREF9534_RS22195

2. aspartate kinase, irreversible
   L-aspartate + ATP → 4-Phospho-L-aspartate + ADP  (cytosol)
   Genes: 749531.3.2281.peg or 749531.3.3319.peg or 749531.3.3890.peg

3. aspartate-semialdehyde dehydrogenase, EC 1.2.1.11
   L-Aspartate 4-semialdehyde + NADP+ + phosphate ⇌ 4-Phospho-L-aspartate + H+ + NADPH  (cytosol)
   Genes: 749531.3.3535_2.peg or 749531.3.662_2.peg

4. choline dehydrogenase, EC 1.1.1.-, 1.1.1.1
   Choline + NAD+ → betaine aldehyde + H+ + NADH  (cytosol)
   Genes: (WP_001159139.1 or HMPREF9534_RS17890) or (WP_000645196.1 or WP_000234745.1 or WP_001058802.1 or HMPREF9534_RS17985 or WP_032157698.1 or HMPREF9534_RS10675 or HMPREF9534_RS09275 or HMPREF9534_RS07400 or WP_001288714.1 or HMPREF9534_RS05570 or WP_000737339.1 or HMPREF9534_RS05000 or WP_001445808.1)

5. betaine-aldehyde dehydrogenase, EC 1.2.1.8
   betaine aldehyde + H2O + NAD+ → glycine betaine + 2 H+ + NADH  (cytosol)
   Genes: HMPREF9534_RS17895

6. betaine-aldehyde dehydrogenase, EC 1.2.1.8
   betaine aldehyde + H2O + NADP+ → glycine betaine + 2 H+ + NADPH  (cytosol)
   Genes: HMPREF9534_RS17895

7. homoserine dehydrogenase (NADH), EC 1.1.1.3
   L-homoserine + NAD+ ⇌ L-Aspartate 4-semialdehyde + H+ + NADH  (cytosol)
   Genes: 749531.3.3319_1.peg or 749531.3.3890_1.peg

8. homoserine dehydrogenase (NADPH), EC 1.1.1.3
   L-homoserine + NADP+ ⇌ L-Aspartate 4-semialdehyde + H+ + NADPH  (cytosol)
   Genes: 749531.3.3319.peg or 749531.3.3890.peg

9. homoserine kinase, EC 2.7.1.39
   ATP + L-homoserine → ADP + H+ + O-phosphonato-L-homoserine(2-)  (cytosol)
   Genes: 749531.3.3889_6.peg

10. Threonine Synthase, EC 4.2.3.1
   H2O + O-phosphonato-L-homoserine(2-) → phosphate + L-threonine  (cytosol)
   Genes: 749531.3.3888.peg

11. Threonine aldolase
   L-threonine → Acetaldehyde + Glycine  (cytosol)
   Genes: 749531.3.1673.peg

12. glycine-cleavage complex, EC 1.4.4.2
   Glycine + H+ + Lipoylprotein → S-Aminomethyldihydrolipoylprotein + CO2  (cytosol)
   Genes: HMPREF9534_RS00690

13. glycine cleavage complex, EC 2.1.2.10
   S-Aminomethyldihydrolipoylprotein + 5,6,7,8-Tetrahydrofolate → Dihydrolipolprotein + 5,10-Methylenetetrahydrofolate + Ammonium  (cytosol)
   Genes: (HMPREF9534_RS00695 and HMPREF9534_RS00700) or (WP_001028621.1 or HMPREF9534_RS06625)

14. glycine-cleavage complex, EC 1.8.1.4
   Dihydrolipolprotein + NAD+ → H+ + Lipoylprotein + NADH  (cytosol)
   Genes: HMPREF9534_RS03485 or (HMPREF9534_RS00695 and HMPREF9534_RS00690) or (HMPREF9534_RS00695 and unknown genes

15. Glycine Hydroxymethyltransferase, Reversible, EC 2.1.2.1
   L-serine + 5,6,7,8-Tetrahydrofolate ⇌ Glycine + H2O + 5,10-Methylenetetrahydrofolate  (cytosol)
   Genes: 749531.3.3839.peg

16. glycine C-acetyltransferase, EC 2.3.1.29
   Acetyl-CoA + Glycine ⇌ L-2-amino-3-oxobutanoic acid + CoA  (cytosol)
   Genes: 749531.3.116_5.peg or 749531.3.881_4.peg

17. L-threonine dehydrogenase, EC 1.1.1.103
   NAD+ + L-threonine → L-2-amino-3-oxobutanoic acid + H+ + NADH  (cytosol)
   Genes: 749531.3.880.peg

18. L-Threonine Deaminase, EC 4.3.1.19
   L-threonine → 2-Oxobutanoate + Ammonium  (cytosol)
   Genes: 749531.3.2223_3.peg or 749531.3.2537_2.peg

19. O-carbamoyl-L-serine ammonia-lyase (decarboxylating; pyruvate-forming)
   H2O + H+ + O-Carbamoyl-L-serine ⇌ CO2 + 2 Ammonium + Pyruvate  (cytosol)
   Genes: WP_000626404.1

20. 3-Phospho-D-glycerateNAD+ 2-oxidoreductase, EC 1.1.1.95
   3-Phospho-D-glycerate + NAD+ ⇌ 3-phosphonatooxypyruvate(3-) + H+ + NADH  (cytosol)
   Genes: 749531.3.5220.peg

21. Phosphoserine Transaminase, EC 2.6.1.52
   3-phosphonatooxypyruvate(3-) + L-glutamate → 2-Oxoglutarate + O-Phospho-L-serine  (cytosol)
   Genes: 749531.3.3107_2.peg

22. Phosphoserine Phosphatase (L-Serine), EC 3.1.3.3
   H2O + O-Phospho-L-serine → phosphate + L-serine  (cytosol)
   Genes: 749531.3.3914_4.peg

23. d_Serine deaminase, EC 4.3.1.18
   D-serine → Ammonium + Pyruvate  (cytosol)
   Genes: HMPREF9534_RS05890 or WP_000314139.1

Subsystem: Glycine, serine, alanine, and threonine metabolism